Reactions with no subsystem in Spirochaeta thermophila (strain ATCC 49972 / DSM 6192 / RI 19.B1) (part 4 of 4)
Subsystem of Path2Models BMID000000140398, a genome-scale metabolic model of Spirochaeta thermophila (strain ATCC 49972 / DSM 6192 / RI 19.B1). It holds 524 reactions and 239 genes.

reaction | equation | compartment | EC | gene rule | PMID
MNXR39720_i | H2O + alpha-maltotriose <=> beta-maltose + alpha-D-glucose | intracellular | 3.2.1.20 | MetaCyc_GI3Y_1399_MONOMER or MetaCyc_GI3Y_1019_MONOMER | -
MNXR61672_i | starch + H2O <=> glucose + beta-maltose | intracellular | 3.2.1.1 | MetaCyc_GI3Y_1250_MONOMER or MetaCyc_GI3Y_1598_MONOMER | -
MNXR61972_i | ADP + alpha-D-glucose <=> ADP-D-glucose + alpha-D-glucose | intracellular | 2.4.1.21 | MetaCyc_GI3Y_756_MONOMER | -
MNXR61970_i | alpha-D-glucose <=> glycogen | intracellular | 2.4.1.18 | MetaCyc_GI3Y_890_MONOMER | -
MNXR61973_i | limit dextrin + alpha-D-glucose 1-phosphate(2-) <=> glycogen + phosphate | intracellular | 2.4.1.1 | - | -
MNXR14470_i | H2O + nigerose <=> 2 alpha-D-glucose | intracellular | 3.2.1.-, 3.2.1.20, 3.2.1.3 | MetaCyc_GI3Y_264_MONOMER or MetaCyc_GI3Y_266_MONOMER or MetaCyc_GI3Y_399_MONOMER or MetaCyc_GI3Y_1387_MONOMER or MetaCyc_GI3Y_1394_MONOMER or MetaCyc_GI3Y_1594_MONOMER or MetaCyc_GI3Y_1723_MONOMER | -
MNXR14493_i | H2O + alpha-maltose <=> 2 alpha-D-glucose | intracellular | 3.2.1.107, 3.2.1.20, 3.2.1.22, 3.2.1.48, 3.2.1.84 | MetaCyc_GI3Y_1399_MONOMER or MetaCyc_GI3Y_1019_MONOMER | -
MNXR62020_i | H2O + alpha-D-glucose <=> alpha-D-glucose + alpha-D-glucose | intracellular | 3.2.1.20 | MetaCyc_GI3Y_1399_MONOMER or MetaCyc_GI3Y_1019_MONOMER | -
MNXR61869_i | H2O + alpha-D-glucose <=> alpha-maltopentaose + alpha-D-glucose | intracellular | 3.2.1.1 | MetaCyc_GI3Y_1250_MONOMER or MetaCyc_GI3Y_1598_MONOMER | -
MNXR61734_i | H2O + alpha-D-glucose <=> alpha-maltohexaose + alpha-D-glucose | intracellular | 3.2.1.1, 3.2.1.98 | MetaCyc_GI3Y_1250_MONOMER or MetaCyc_GI3Y_1598_MONOMER | -
MNXR37050_i | beta-D-glucose + alpha-D-glucose 1-phosphate(2-) <=> beta-cellobiose + phosphate | intracellular | 2.4.1.20 | MetaCyc_GI3Y_2101_MONOMER | -
MNXR36908_i | H2O + cellodextrin <=> beta-cellobiose | intracellular | 3.2.1.176, 3.2.1.91 | MetaCyc_GI3Y_1643_MONOMER | -
MNXR62577_i | H2O + maltotetraose <=> 2 beta-cellobiose | intracellular | 3.2.1.-, 3.2.1.91 | MetaCyc_GI3Y_1643_MONOMER | -
MNXR10073_i: cellobiose glucohydrolase | 2 beta-D-glucose <=> beta-cellobiose + H2O | intracellular | 3.2.1.108, 3.2.1.21, 3.2.1.74 | MetaCyc_GI3Y_2102_MONOMER | -
MNXR37051_i | cellodextrin + phosphate <=> a 1,4-β-D-glucan + alpha-D-glucose 1-phosphate(2-) | intracellular | 2.4.1.49 | MetaCyc_GI3Y_2101_MONOMER | -
MNXR19791_i | beta-D-glucose + a 1,4-β-D-glucan <=> a 1,4-β-D-glucan | intracellular | 3.2.1.74 | MetaCyc_GI3Y_400_MONOMER | -
MNXR24256_i | beta-L-rhamnopyranose <=> alpha-L-rhamnopyranose | intracellular | 5.1.3.-, 5.1.3.n3 | MetaCyc_GI3Y_836_MONOMER | -
MNXR24138_i | a DNA containing a apyrimidinic site <=> a damaged DNA pyrimidine | intracellular | 4.2.99.18 | MetaCyc_GI3Y_2060_MONOMER | -
MNXR20028_i | a 3'-terminal unsaturated sugar + a 5'-phosphopolynucleotide <=> a DNA containing abasic site | intracellular | 4.2.99.18 | MetaCyc_GI3Y_2060_MONOMER | -
MNXR61737_i | a DNA containing pyrimidine dimer + H2O <=> a DNA containing abasic site | intracellular | 3.2.2.17 | MetaCyc_GI3Y_1173_MONOMER | -
MNXR63987_i | H2O + dADP + an oxidized NrdH glutaredoxin-like protein <=> ADP + a reduced NrdH glutaredoxin-like protein | intracellular | 1.17.4.- | - | -
MNXR63988_i | H2O + dGDP + an oxidized NrdH glutaredoxin-like protein <=> GDP(2-) + a reduced NrdH glutaredoxin-like protein | intracellular | 1.17.4.- | - | -
MNXR55552_i | H(+) + guanosine 3',5'-bis(diphosphate) + AMP <=> ATP + GDP(2-) | intracellular | 2.7.6.5 | MetaCyc_GI3Y_1929_MONOMER | -
MNXR63871_i | ADP + single-stranded DNA + phosphate <=> a supercoiled duplex DNA + ATP | intracellular | - | MetaCyc_GI3Y_807_MONOMER | -
MNXR62122_i | H(+) + L-xylulose 5-phosphate(2-) + ADP <=> L(or D)-ribulose + ATP | intracellular | 2.7.1.16 | MetaCyc_GI3Y_2052_MONOMER | -
MNXR5448_i | H(+) + ADP + L-ribulose 5-phosphate(2-) <=> ATP + L-ribulose | intracellular | 2.7.1.16 | - | -
MNXR5440_i | L-ribulose <=> L-arabinopyranose | intracellular | 5.3.1.4 | MetaCyc_GI3Y_2051_MONOMER | -
MNXR61714_i | H2O + a (1->5)-α-L-arabinan oligosaccharide <=> beta-L-arabinofuranose | intracellular | 3.2.1.55 | MetaCyc_GI3Y_1476_MONOMER or MetaCyc_GI3Y_1477_MONOMER | -
MNXR21667_i | 5'-chloro-5'-deoxyadenosine + phosphate <=> 5-chloro-5-deoxyribose 1-phosphate + adenine | intracellular | 2.4.2.1 | MetaCyc_GI3Y_2221_MONOMER | -
MNXR21687_i | 5'-deoxy-5'-fluoroadenosine + phosphate <=> 5-fluoro-5-deoxy-D-ribose-1-phosphate + adenine | intracellular | 2.4.2.1 | MetaCyc_GI3Y_2221_MONOMER | -
MNXR2850_i | D-galacturonate <=> D-tagaturonate | intracellular | 5.3.1.12 | MetaCyc_GI3Y_460_MONOMER | -
MNXR24544_i | a (R)-3-hydroxylignoceroyl-[acp] <=> a trans-tetracos-2-enoyl-[acp] + H2O | intracellular | 2.3.1.- | - | -
MNXR62348_i | a peptidoglycan dimer (meso-diaminopimelate containing) + 2 H2O <=> a peptidoglycan with D,D cross-links (meso-diaminopimelate containing) + 2 D-alanine zwitterion + Undecaprenyl diphosphate | intracellular | 3.4.16.4 | MetaCyc_GI3Y_1781_MONOMER | -
MNXR60968_i: UDP-N-acetylmuramoyl-L-alanyl-D-glutamyl-6-carboxy-L-lysyl-D-alanyl-D-alanine carboxypeptidase | D-alanine zwitterion + UDP-N-acetylmuramoyl-L-alanyl-D-glutamyl-meso-2,6-diaminoheptanedioate-D-alanine(4-) <=> UDP-N-acetylmuramoyl-L-alanyl-D-glutamyl-6-carboxy-L-lysyl-D-alanyl-D-alanine + H2O | intracellular | 3.4.17.8 | MetaCyc_GI3Y_1781_MONOMER | -
MNXR62269_i | UDP-N-acetylmuramoyl-L-alanyl-D-glutamyl-6-carboxy-L-lysyl-D-alanyl-D-alanine + trans,octacis-decaprenyl phosphate <=> N-acetylmuramoyl-pentapeptide-diphospho-decaprenol + UMP(2-) | intracellular | 2.7.8.- | MetaCyc_GI3Y_895_MONOMER | -
MNXR62270_i | H(+) + N-acetylglucosamine--N-acetylmuramyl-(pentapeptide) pyrophosphoryl-decaprenol + UDP <=> N-acetylmuramoyl-pentapeptide-diphospho-decaprenol + UDP-N-acetyl-alpha-D-glucosamine(2-) | intracellular | 2.4.1.227 | MetaCyc_GI3Y_540_MONOMER | -
MNXR62354_i | H(+) + N-acetylmuramoyl-L-alanyl-D-glutamyl-L-lysyl-D-alanine-diphosphoundecaprenyl-N-acetylglucosamine + UDP <=> N-acetylmuramoyl-L-alanyl-γ-D-glutamyl-L-lysyl- D-alanyl-diphosphoundecaprenol + UDP-N-acetyl-alpha-D-glucosamine(2-) | intracellular | 2.4.1.227 | MetaCyc_GI3Y_540_MONOMER | -
MNXR37391_i | ditrans,octacis-undecaprenyl phosphate + UDP-N-acetylmuramoyl-L-alanyl-γ-D-glutamyl-L-lysyl-D-alanine <=> N-acetylmuramoyl-L-alanyl-γ-D-glutamyl-L-lysyl- D-alanyl-diphosphoundecaprenol + UMP(2-) | intracellular | 2.7.8.13 | MetaCyc_GI3Y_895_MONOMER | -
RXN-14025 | UMP(2-) + H2O <=> uridine + phosphate | intracellular | - | - | -
MNXR6175_i | H2O + uridine <=> uracil + aldehydo-D-ribose | intracellular | 3.2.2.3 | - | -
MNXR5507_i | H2O + cytidine <=> aldehydo-D-ribose + cytosine | intracellular | 3.2.2.- | - | -
MNXR24255_i | beta-D-ribose <=> aldehydo-D-ribose | intracellular | - | - | -
MNXR36198_i | UDP-N-acetylmuramoyl-L-alanyl-gamma-D-glutamyl-L-lysyl-D-alanyl-D-alanine(3-) + ditrans,octacis-undecaprenyl phosphate <=> undecaprenyldiphosphonato-N-acetylmuramoyl-L-alanyl-D-gamma-glutamyl-L-lysyl-D-alanyl-D-alanine + UMP(2-) | intracellular | 2.7.8.13 | MetaCyc_GI3Y_895_MONOMER | -
MNXR62358_i | H(+) + a peptidoglycan with D,D cross-link (E. faecium) + 4 D-alanine zwitterion + Undecaprenyl diphosphate <=> 2 a peptidoglycan dimer (E. faeciums) + 3 H2O | intracellular | 3.4.16.4 | MetaCyc_GI3Y_1781_MONOMER | -
MNXR62278_i | H(+) + a peptidoglycan with D,D cross-link (S. aureus) + 4 D-alanine zwitterion + Undecaprenyl diphosphate <=> 2 a peptidoglycan dimer (S. aureus) + 3 H2O | intracellular | 3.4.16.4 | MetaCyc_GI3Y_1781_MONOMER | -
MNXR35070_i | D-alanine zwitterion + UDP-N-acetylmuramoyl-L-alanyl-γ-D-glutamyl-L-lysyl-D-alanine <=> UDP-N-acetylmuramoyl-L-alanyl-gamma-D-glutamyl-L-lysyl-D-alanyl-D-alanine(3-) + H2O | intracellular | 3.4.17.14 | MetaCyc_GI3Y_1781_MONOMER | -
MNXR19851_i | D-alanine zwitterion + a N-acetylglucosamine--N-acetylmuramyl-(tetrapeptide) pyrophosphoryl-undecaprenol <=> a lipid II + H2O | intracellular | 3.4.16.4 | MetaCyc_GI3Y_1781_MONOMER | -
MNXR21182_i | 4 H2O + 2 a peptidoglycan dimer (mycobacteria) <=> H(+) + a peptidoglycan with D,D cross-links (mycobacteria) + 4 D-alanine zwitterion + ω, mono-trans,octa-cis-decaprenyl diphosphate | intracellular | - | - | -
MNXR21372_i | H(+) + ω, mono-trans,octa-cis-decaprenyl diphosphate + a peptidoglycan dimer (mycobacteria) <=> 2 N-acetylglucosamine--N-acetylmuramyl-(pentapeptide) pyrophosphoryl-decaprenol | intracellular | 2.4.1.- | - | -
MNXR21181_i | 4 H2O + 2 a peptidoglycan dimer (mycobacteria) <=> H(+) + a peptidoglycan with L,D cross-links (mycobacteria) + 4 D-alanine zwitterion + ω, mono-trans,octa-cis-decaprenyl diphosphate | intracellular | - | - | -
MNXR63920_i | H(+) + a peptidoglycan dimer (meso-diaminopimelate containing) + Undecaprenyl diphosphate <=> 2 N-acetylmuramoyl-L-alanyl-D-glutamyl-meso-2,6-diaminopimelyl-D-alanyl-D-alanine-diphosphoundecaprenyl-N-acetylglucosamine | intracellular | 2.4.1.129 | - | -
MNXR61525_i | undecaprenyldiphosphonato-N-acetyl-(N-acetylglucosaminyl)muramoyl-L-alanyl-gamma-D-glutamyl-L-lysyl-D-alanyl-D-alanine + peptidoglycan <=> peptidoglycan + Undecaprenyl diphosphate | intracellular | 2.4.1.129 | - | -
MNXR24494_i | a (R)-3-hydroxyarachidoyl-[acp] <=> a trans-eicos-2-enoyl-[acp] + H2O | intracellular | 2.3.1.- | - | -
MNXR59119_i: ATP:protein phosphotransferase | ATP + protein polypeptide chain <=> a phosphoprotein + ADP | intracellular | 2.7.1.13, 2.7.11.1, 2.7.11.10, 2.7.11.11, 2.7.11.12, 2.7.11.13, 2.7.11.17, 2.7.11.21, 2.7.11.22, 2.7.11.24, 2.7.11.25, 2.7.11.30, 2.7.11.8, 2.7.11.9, 2.7.12.1, 2.7.12.2 | MetaCyc_GI3Y_2195_MONOMER or MetaCyc_GI3Y_697_MONOMER | -
MNXR7342_i: Formyl-L-methionyl peptide amidohydrolase | H2O + formyl-L-methionyl peptide <=> H(+) + formate + methionyl peptide | intracellular | 3.5.1.88 | MetaCyc_GI3Y_2037_MONOMER | -
MNXR2552_i: glycinamide ribonucleotide transformylase | H(+) + N(2)-formyl-N(1)-(5-phospho-D-ribosyl)glycinamide(2-) + ADP + phosphate <=> ATP + formate + N(1)-(5-phospho-D-ribosyl)glycinamide(1-) | intracellular | 2.1.2.- | - | -
MNXR20373_i | H(+) + alpha-D-galactose 1-phosphate(2-) + ADP <=> ATP + alpha-D-galactose | intracellular | 2.7.1.6 | MetaCyc_GI3Y_398_MONOMER | -
MNXR8754_i | beta-D-galactose <=> alpha-D-galactose | intracellular | 5.1.3.3, 5.1.3.- | MetaCyc_GI3Y_256_MONOMER or MetaCyc_GI3Y_260_MONOMER | -
MNXR21524_i | stachyose + H2O <=> alpha-D-galactose + raffinose | intracellular | 3.2.1.22 | MetaCyc_GI3Y_396_MONOMER | -
MNXR62547_i | A + alpha-D-galactose <=> H2O + alpha-D-galactoside | intracellular | 3.2.1.22 | MetaCyc_GI3Y_396_MONOMER | -
MNXR20123_i | H2O + beta-melibiose <=> beta-D-glucose + alpha-D-galactose | intracellular | 3.2.1.22 | MetaCyc_GI3Y_396_MONOMER | -
MNXR9813_i | H2O + beta-D-glucosyl-(1<->1)-ceramide <=> N-acylsphingosine + beta-D-glucose | intracellular | 3.2.1.45, 3.2.1.62 | MetaCyc_GI3Y_1390_MONOMER | -
MNXR61892_i | H2O + alpha-lactose <=> beta-D-glucose + beta-D-galactose | intracellular | 3.2.1.108, 3.2.1.23 | MetaCyc_GI3Y_392_MONOMER | -
MNXR59713_i: 3-Ketolactose galactohydrolase | H2O + 3'-ketolactose <=> beta-D-glucose + 3-keto-beta-D-galactose | intracellular | 3.2.1.23 | MetaCyc_GI3Y_392_MONOMER | -
MNXR19767_i | H2O + a 1,3-β-D-glucan <=> beta-D-glucose + a 1,3-β-D-glucan | intracellular | 3.2.1.39 | MetaCyc_GI3Y_1384_MONOMER | -
MNXR63103_i | H2O + linustatin <=> beta-D-glucose + linamarin | intracellular | 3.2.1.21 | MetaCyc_GI3Y_2102_MONOMER | -
MNXR63102_i | H2O + (R)-4-hydroxymandelonitrile beta-D-glucoside <=> beta-D-glucose + hydrogen cyanide + 4-hydroxybenzaldehyde | intracellular | 3.2.1.21 | MetaCyc_GI3Y_2102_MONOMER | -
MNXR49061_i | beta-D-glucose + a non glucosylated glucose acceptor <=> beta-D-glucoside + H2O | intracellular | 3.2.1.21 | MetaCyc_GI3Y_2102_MONOMER | -
MNXR23025_i | H2O + cis-beta-D-glucosyl-2-hydroxycinnamate <=> beta-D-glucose + cis-2-coumarate | intracellular | 3.2.1.21 | MetaCyc_GI3Y_2102_MONOMER | -
MNXR63104_i | H2O + neolinustatin <=> beta-D-glucose + lotaustralin | intracellular | 3.2.1.21 | MetaCyc_GI3Y_2102_MONOMER | -
MNXR22116_i | H2O + XXLG xyloglucan oligosaccharide <=> beta-D-galactose + XXXG xyloglucan oligosaccharide | intracellular | 3.2.1.23 | MetaCyc_GI3Y_392_MONOMER | -
MNXR61701_i | H2O + a beta-D-galactoside <=> beta-D-galactose + a non galactosylated galactose acceptor | intracellular | 3.2.1.23 | MetaCyc_GI3Y_392_MONOMER | -
MNXR22118_i | 2 H2O + XLLG xyloglucan oligosaccharide <=> 2 beta-D-galactose + XXXG xyloglucan oligosaccharide | intracellular | 3.2.1.23 | MetaCyc_GI3Y_392_MONOMER | -
MNXR22117_i | H2O + XLXG xyloglucan oligosaccharide <=> beta-D-galactose + XXXG xyloglucan oligosaccharide | intracellular | 3.2.1.23 | MetaCyc_GI3Y_392_MONOMER | -
MNXR62026_i | (6S)-5,6,7,8-tetrahydrofolate + N-formylmethionyl-tRNA(fMet) <=> 10-formyltetrahydrofolate(2-) + L-methionyl-tRNA(fMet) | intracellular | 2.1.2.9 | MetaCyc_GI3Y_2036_MONOMER | -
MNXR37344_i | H2O + myo-inositol monophosphate <=> myo-inositol + phosphate | intracellular | 3.1.3.25 | MetaCyc_GI3Y_656_MONOMER | -
MNXR58022_i | H2O + 1D-myo-inositol 6-phosphate(2-) <=> myo-inositol + phosphate | intracellular | 3.1.3.25 | - | -
MNXR62244_i | myo-inositol + phosphate <=> 1D-myo-inositol (5)-monophosphate + H2O | intracellular | 3.1.3.25 | - | -
MNXR63326_i | H2O + 1D-myo-inositol (2) monophosphate <=> myo-inositol + phosphate | intracellular | - | - | -
MNXR62578_i | maltotetraose <=> cellulose + H2O | intracellular | 3.2.1.- | MetaCyc_GI3Y_2062_MONOMER | -
MNXR49662_i | cellodextrin <=> cellulose + H2O | intracellular | 3.2.1.4 | MetaCyc_GI3Y_264_MONOMER or MetaCyc_GI3Y_266_MONOMER or MetaCyc_GI3Y_399_MONOMER or MetaCyc_GI3Y_710_MONOMER or MetaCyc_GI3Y_1387_MONOMER or MetaCyc_GI3Y_1394_MONOMER or MetaCyc_GI3Y_1594_MONOMER or MetaCyc_GI3Y_1723_MONOMER | -
MNXR61703_i | H2O + beta-D-mannoside <=> beta-D-mannose + A | intracellular | 3.2.1.25 | MetaCyc_GI3Y_250_MONOMER | -
MNXR2316_i | (6R)-5,10-methenyltetrahydrofolate + ADP + phosphate <=> (6S)-5-formyltetrahydrofolate(2-) + ATP | intracellular | 6.3.3.2 | MetaCyc_GI3Y_225_MONOMER | -
MNXR19809_i | a (1->5)-α-L-arabinan oligosaccharide <=> an L-arabinan + H2O | intracellular | 3.2.1.99 | - | -
MNXR52112_i | succinate(2-) + a menaquinone <=> a menaquinol + fumarate(2-) | intracellular | 1.3.5.4 | MetaCyc_GI3Y_1036_MONOMER | -
MNXR63934_i | protoporphyrinogen(2-) + 3 a menaquinone <=> 3 a menaquinol + Protoporphyrin | intracellular | 1.3.5.3 | - | -
MNXR22505_i | L-canavanine + fumarate(2-) <=> canavaninosuccinate | intracellular | 4.3.2.1 | MetaCyc_GI3Y_1337_MONOMER | -
MNXR20571_i | an N-acyl-D-mannosamine <=> an N-acyl-D-glucosamine | intracellular | 5.1.3.8 | MetaCyc_GI3Y_95_MONOMER | -
MNXR63856_i | sn-glycerol 1-phosphate(2-) + a diacylglycerol prolipoprotein <=> a prolipoprotein + sn-glycerol 3-phosphate(2-) | intracellular | - | MetaCyc_GI3Y_35_MONOMER | -
MNXR61799_i | a prolipoprotein + H2O <=> a cleaved lipoprotein signal peptide + lipoprotein | intracellular | 3.4.23.36 | MetaCyc_GI3Y_2142_MONOMER | -
RXN-13805 | hexadecanedioyl-CoA: C37H60N7O19P3S + sn-glycerol 3-phosphate(2-) <=> CoA + 1-C16:0-DCA-2-LPA: C19H35O9P | intracellular | - | MetaCyc_GI3Y_275_MONOMER | -
MNXR61727_i | H2O + a (1→4)-β-D-xylan <=> xylotetraose | intracellular | 3.2.1.8 | MetaCyc_GI3Y_1509_MONOMER or MetaCyc_GI3Y_1767_MONOMER or MetaCyc_GI3Y_1768_MONOMER or MetaCyc_GI3Y_853_MONOMER or MetaCyc_GI3Y_1892_MONOMER | -
MNXR61705_i | H2O + xylotetraose <=> beta-D-xylose | intracellular | 3.2.1.37 | MetaCyc_GI3Y_1849_MONOMER | -
MNXR49336_i | peptidylproline (ω = 180) <=> peptidylproline (ω = 0) | intracellular | 5.2.1.8 | MetaCyc_GI3Y_1714_MONOMER | -
MNXR9193_i | a tRNA pseudouridine32 <=> a tRNA uridine32 | intracellular | 5.4.99.28 | MetaCyc_GI3Y_1707_MONOMER | -
MNXR9197_i | a 23S rRNA pseudouridine2457 <=> a 23S rRNA uridine2457 | intracellular | 5.4.99.20 | MetaCyc_GI3Y_1707_MONOMER | -
MNXR9199_i | a pseudouridine2605 in 23S rRNA <=> a 23S rRNA uridine2605 | intracellular | 5.4.99.22 | MetaCyc_GI3Y_1707_MONOMER | -
MNXR21745_i | a 23S rRNA pseudouridine955/2504/2580 <=> a 23S rRNA uridine955/2504/2580 | intracellular | 5.4.99.24 | MetaCyc_GI3Y_438_MONOMER or MetaCyc_GI3Y_1707_MONOMER | -
MNXR9198_i | a 23S rRNA pseudouridine2604 <=> a uridine2604 in 23S rRNA | intracellular | 5.4.99.21 | MetaCyc_GI3Y_1707_MONOMER | -
MNXR21744_i | a 23S rRNA pseudouridine1911/1915/1917 <=> a 23S rRNA uridine1911/1915/1917 | intracellular | 5.4.99.23 | MetaCyc_GI3Y_1707_MONOMER | -
MNXR20792_i | (S)-4,5-dihydroxypentane-2,3-dione <=> (2S,4S)-2-methyl-2,4-dihydroxydihydrofuran-3-one | intracellular | - | - | -
MNXR20794_i | H2O + (2S,4S)-2-methyl-2,4-dihydroxydihydrofuran-3-one <=> (2S,4S)-2-methyl-2,3,3,4-tetrahydroxytetrahydrofuran | intracellular | - | - | -
MNXR22557_i | pyruvate + hydroxylamine <=> H2O + pyruvate oxime | intracellular | - | - | -
MNXR62124_i | (S)-4,5-dihydroxypentane-2,3-dione <=> (2R,4S)-2-methyl-2,4-dihydroxydihydrofuran-3-one | intracellular | - | - | -
MNXR62125_i | H2O + (2R,4S)-2-methyl-2,4-dihydroxydihydrofuran-3-one <=> (2R,4S)-2-methyltetrahydrofuran-2,3,3,4-tetrol | intracellular | - | - | -
RXN-14056 | (R)-methylmalonate-semialdehyde <=> (S)-methylmalonate semialdehyde | intracellular | - | - | -
MNXR24324_i | AMP + RNase II substrate with no poly-A tail <=> RNase II poly-A substrate mRNA | intracellular | 3.1.13.1 | MetaCyc_GI3Y_1611_MONOMER | -
MNXR61729_i | H2O + a plant arabinogalactan type I <=> a galactotetraose | intracellular | 3.2.1.89 | MetaCyc_GI3Y_395_MONOMER | -
RXN-14026 | CMP + H2O <=> cytidine + phosphate | intracellular | - | - | -
MNXR59540_i: L-Leucyl-tRNA:protein leucyltransferase | Leu-tRNA(Leu) + protein polypeptide chain <=> L-leucyl-protein + polynucleotide | intracellular | 2.3.2.6 | MetaCyc_GI3Y_1260_MONOMER | -
MNXR63853_i | polynucleotide <=> tRNA containing 5,6-dihydrouridine | intracellular | - | MetaCyc_GI3Y_105_MONOMER | -
MNXR61873_i | H2O + N-substituted aminoacyl-tRNA <=> an N-substituted amino acid + polynucleotide | intracellular | 3.1.1.29 | MetaCyc_GI3Y_1041_MONOMER | -
MNXR22015_i | plastoquinol-9 + 9,9',15-tri-cis-zeta-carotene <=> plastoquinone-9 + 15,9'-di-cis-phytofluene | intracellular | 1.3.5.5 | MetaCyc_GI3Y_1544_MONOMER | -
MNXR22014_i | plastoquinol-9 + 15,9'-di-cis-phytofluene <=> plastoquinone-9 + 15-cis-phytoene | intracellular | 1.3.5.5 | MetaCyc_GI3Y_1544_MONOMER | -
MNXR21412_i | 2 plastoquinol-9 + 9,9',15-tri-cis-zeta-carotene <=> 2 plastoquinone-9 + 15-cis-phytoene | intracellular | 1.3.5.5 | MetaCyc_GI3Y_1544_MONOMER | -
MNXR61880_i | protein polypeptide chain + Arg-tRNA(Arg) <=> tRNA(Arg) + a [protein]-L-arginine | intracellular | 2.3.2.8 | MetaCyc_GI3Y_1689_MONOMER | -
MNXR20037_i | a cis-Δ3-decenoyl-[acp] <=> a trans-Δ2-decenoyl-[acp] | intracellular | 5.3.3.14 | - | -
MNXR23435_i | ethanol + phosphate <=> ethyl phosphate(2-) + H2O | intracellular | 3.1.3.1 | MetaCyc_GI3Y_1229_MONOMER | -
MNXR61716_i | beta-D-Glucan <=> a β-D-glucan with a C3-substituted glucose | intracellular | 3.2.1.6 | MetaCyc_GI3Y_1384_MONOMER | -
MNXR19790_i | lichenan + H2O <=> a short glucan | intracellular | 3.2.1.73 | MetaCyc_GI3Y_1384_MONOMER | -
MNXR22480_i | H2O + a long-linear glucan <=> a short glucan | intracellular | 3.2.1.1 | MetaCyc_GI3Y_1250_MONOMER or MetaCyc_GI3Y_1598_MONOMER | -
RXN-14006 | S-methyl-5-thio-D-ribulose 1-phosphate(2-) <=> 1-methylthio-xylulose 5-phosphate: C6H11O7PS | intracellular | - | - | -
MNXR4586_i | H(+) + D-ribulose 5-phosphate(2-) + ADP <=> ATP + D-ribulose | intracellular | 2.7.1.16, 2.7.1.47 | - | -
MNXR61962_i | D-glucopyranose <=> keto-D-fructose | intracellular | 5.3.1.5 | MetaCyc_GI3Y_1629_MONOMER | -
MNXR19655_i | DNA combined with exogenous DNA to form a recombinational junction <=> resolution of recombinational junction formation of two intact strands | intracellular | 3.1.22.4 | MetaCyc_GI3Y_1132_MONOMER | -
MNXR32942_i | aldehydo-D-xylose <=> D-xylulose | intracellular | 5.3.1.5 | MetaCyc_GI3Y_1629_MONOMER | -
MNXR5372_i | H(+) + D-xylulose 5-phosphate(2-) + ADP <=> ATP + D-xylulose | intracellular | 2.7.1.17 | MetaCyc_GI3Y_1331_MONOMER or MetaCyc_GI3Y_135_MONOMER | -
MNXR20180_i | crotonoyl-CoA(4-) + a reduced electron-transfer flavoprotein <=> an oxidized electron-transfer flavoprotein + butanoyl-CoA | intracellular | 1.3.8.1 | - | -
MNXR61623_i | acetoacetate + butanoyl-CoA <=> butyrate + acetoacetyl-CoA | intracellular | 2.8.3.9 | - | -
MNXR62606_i | H2O + Asn-tRNA(Asn) <=> 2 H(+) + L-asparagine zwitterion + tRNA(Asn) | intracellular | 3.1.1.29 | MetaCyc_GI3Y_1041_MONOMER | -
MNXR20822_i | a (R)-3-hydroxycerotoyl-[acp] <=> a trans-hexacos-2-enoyl-[acp] + H2O | intracellular | 2.3.1.- | - | -
MNXR22478_i | starch + H2O <=> a large-branched glucan | intracellular | 3.2.1.1 | MetaCyc_GI3Y_1250_MONOMER or MetaCyc_GI3Y_1598_MONOMER | -
MNXR63873_i | single-stranded DNA <=> a short RNA Segment | intracellular | 2.7.7.- | MetaCyc_GI3Y_1081_MONOMER | -
MNXR61838_i | ATP + double-stranded DNA <=> a negatively supercoiled DNA + ADP + phosphate | intracellular | 5.99.1.3 | MetaCyc_GI3Y_2253_MONOMER or MetaCyc_GI3Y_2254_MONOMER | -
MNXR49579_i | H2O + xyloglucan <=> a xyloglucan cellotetraose | intracellular | 3.2.1.- | - | -
MNXR60385_i: 4-hydroxy-3-methoxycinnamoyl-sugar hydrolase | 2 H(+) + Polysaccharide + ferulate <=> feruloyl-polysaccharide + H2O | intracellular | 3.1.1.73 | MetaCyc_GI3Y_1509_MONOMER | -
BIOMASS_REACTION | glycine + L-tyrosine zwitterion + L-aspartate(1-) + L-lysinium(1+) + L-threonine zwitterion + L-isoleucine zwitterion + L-leucine zwitterion + L-valine zwitterion + L-argininium(1+) + L-asparagine zwitterion + glutamate(1-) + L-glutamine zwitterion + L-proline + L-histidine zwitterion + L-alanine zwitterion + L-serine + L-cysteine zwitterion + L-methionine zwitterion + L-phenylalanine + L-tryptophan zwitterion + AMP + GMP(3-) + CMP + UMP(2-) + dAMP + dGMP(2-) + dCMP(2-) + dTMP + glycogen + ATP => ADP + phosphate + biomass | biomass | - | - | -
MNXR19827_i | polypeptide <=> 2 polypeptide | intracellular | 3.4.11.-, 3.4.11.2, 3.4.21.- | MetaCyc_GI3Y_989_MONOMER or MetaCyc_GI3Y_1877_MONOMER | -
MNXR20019_i | a pectate <=> a pectate + a pectate oligosaccharide with 4-(4-deoxy-α-D-galact-4-enuronosyl)-D-galacturonate end | intracellular | 4.2.2.2 | MetaCyc_GI3Y_408_MONOMER | -
MNXR20651_i | ATP + long chain polyphosphate <=> long chain polyphosphate + ADP | intracellular | 2.7.4.1 | MetaCyc_GI3Y_2211_MONOMER | -